SRR9205716.asm1 (Gibbons-Lab/2021_microbiome_course_data): Fatty Acid Degradation
Organism: an organism or community that the file does not name
6 reactions and 8 genes.
The model file names no subsystems; reactions are grouped by the subsystem or pathway that their identifiers have in BiGG, VMH, KEGG or MetaCyc, so a group may be only a fragment of its pathway.

1. Acyl-CoA dehydrogenase (butanoyl-CoA) (ACOAD1), EC 1.3.1.44, 1.3.1.9, 1.3.99.2
   Crotonoyl-CoA + H+ + NADH → Butanoyl-CoA + NAD+  (cytosol)
   Genes: k141_108_24

2. Acyl-CoA dehydrogenase (hexanoyl-CoA) (ACOAD2), EC 1.3.1.44
   H+ + Trans-Hex-2-enoyl-CoA + NADH ⇌ Hexanoyl-CoA (n-C6:0CoA) + NAD+  (cytosol)
   Genes: k141_108_24

3. Acyl-CoA dehydrogenase (octanoyl-CoA) (ACOAD3), EC 1.3.99.3
   NAD+ + Octanoyl-CoA (n-C8:0CoA) ⇌ H+ + NADH + Trans-Oct-2-enoyl-CoA  (cytosol)
   Genes: k141_108_24

4. Fatty acid  CoA ligase  tetradecanoate (FACOAL140)
   ATP + CoA + Tetradecanoate (n-C14:0) → AMP + Diphosphate + Tetradecanoyl-CoA (n-C14:0CoA)  (cytosol)
   Genes: k141_102_19 or k141_122_15 or k141_13_124 or k141_13_47 or k141_73_58 or k141_99_274

5. Acyl-CoA dehydrogenase (tetradecanoyl-CoA) (ACOAD6), EC 1.3.99.3
   NAD+ + Tetradecanoyl-CoA (n-C14:0CoA) ⇌ H+ + NADH + Trans-Tetradec-2-enoyl-CoA  (cytosol)
   Genes: k141_108_24

6. HBCH
   (S)-3-Hydroxybutanoyl-CoA + 4 H+ → Crotonyl-CoA + H2O  (cytosol)
   Genes: k141_77_39